Transport, periplasmatic in Escherichia coli O104 H4 str 11 4632 C1 (part 1 of 6)
Subsystem of AGORA2 Escherichia coli O104 H4 str 11 4632 C1, a genome-scale metabolic model of Escherichia coli O104 H4 str 11 4632 C1, version 2.01. It holds 1159 reactions.

reaction | equation | compartment | EC | gene rule | PMID
15DAPtex: 1,5-Diaminopentane diffusion extracellular to periplasm | 1,5-Diaminopentane [extracellular space] <=> 1,5-Diaminopentane [periplasm] | several | - | - | -
CADVtpp: Lysine/Cadaverine antiporter, periplasmatic | 1,5-Diaminopentane [cytosol] + H+ [periplasm] + L-lysine [periplasm] <=> 1,5-Diaminopentane [periplasm] + H+ [cytosol] + L-lysine [cytosol] | several | - | - | -
LYSt2rpp: L-lysine reversible transport via proton symport, periplasmatic | H+ [periplasm] + L-lysine [periplasm] <=> H+ [cytosol] + L-lysine [cytosol] | several | - | - | -
LYSt3pp: L-lysine transport out via proton antiport (cytoplasm to extracellular), periplasmatic | H+ [periplasm] + L-lysine [cytosol] => H+ [cytosol] + L-lysine [periplasm] | several | - | - | -
LYS_Ltex: L-lysine diffusion extracellular to periplasm | L-lysine [extracellular space] <=> L-lysine [periplasm] | several | - | - | -
15DAPtpp: 1,5-Diaminopentane (cadaverine) export, periplasmatic | 1,5-Diaminopentane [cytosol] => 1,5-Diaminopentane [periplasm] | several | - | - | -
1HIBUPGLU_Stex: 1-hydroxy S-ibuprofen-glucuronide diffusion extracellular to periplasm | 1-hydroxy S-ibuprofen-glucuronide [extracellular space] <=> 1-hydroxy S-ibuprofen-glucuronide [periplasm] | several | - | - | -
1HIBUPGLU_St2pp: Glucuronate transport in via proton symport (in),1-hydroxy S-ibuprofen-glucuronide, periplasmatic | 1-hydroxy S-ibuprofen-glucuronide [periplasm] + H+ [periplasm] => 1-hydroxy S-ibuprofen-glucuronide [cytosol] + H+ [cytosol] | several | - | - | -
1HIBUP_Stepp: beta-glucuronidase reaction product export,1-hydroxy S-ibuprofen, periplasmatic | 1-hydroxy S-ibuprofen [cytosol] => 1-hydroxy S-ibuprofen [periplasm] | several | - | - | -
1HIBUP_Stex: 1-hydroxy S-ibuprofen diffusion extracellular to periplasm | 1-hydroxy S-ibuprofen [extracellular space] <=> 1-hydroxy S-ibuprofen [periplasm] | several | - | - | -
1HMDGLUCtex: 1-OH-midazolam-glucuronide diffusion extracellular to periplasm | 1-OH-midazolam-glucuronide [extracellular space] <=> 1-OH-midazolam-glucuronide [periplasm] | several | - | - | -
1HMDGLUCt2pp: Glucuronate transport in via proton symport 1-OH-midazolam-glucuronide, periplasmatic | 1-OH-midazolam-glucuronide [periplasm] + H+ [periplasm] => 1-OH-midazolam-glucuronide [cytosol] + H+ [cytosol] | several | - | - | -
1OHMDZtepp: beta-glucuronidase reaction product export 1-OH-midazolam, periplasmatic | 1-OH-midazolam [cytosol] => 1-OH-midazolam [periplasm] | several | - | - | -
1OHMDZtex: 1-OH-midazolam diffusion extracellular to periplasm | 1-OH-midazolam [extracellular space] <=> 1-OH-midazolam [periplasm] | several | - | - | -
2DDGLCNtex: 2-Dehydro-3-deoxy-D-gluconate diffusion extracellular to periplasm | 2-Dehydro-3-deoxy-D-gluconate [extracellular space] <=> 2-Dehydro-3-deoxy-D-gluconate [periplasm] | several | - | - | -
DDGLCNt2rpp: 2-dehydro-3-deoxy-D-gluconate transport via proton symport, reversible, periplasmatic | 2-Dehydro-3-deoxy-D-gluconate [periplasm] + H+ [periplasm] <=> 2-Dehydro-3-deoxy-D-gluconate [cytosol] + H+ [cytosol] | several | - | - | -
2DMMQ8tex: 2-Demethylmenaquinone 8 diffusion extracellular to periplasm | 2-Demethylmenaquinone 8 [extracellular space] <=> 2-Demethylmenaquinone 8 [periplasm] | several | - | - | -
2DMMQ8abcpp: 2-Demethylmenaquinone 8 uptake via ABC transporter, periplasmatic | 2-Demethylmenaquinone 8 [periplasm] + ATP [cytosol] + H2O [cytosol] => 2-Demethylmenaquinone 8 [cytosol] + ADP [cytosol] + H+ [cytosol] + phosphate [cytosol] | several | - | - | -
2HATVACIDGLUCtex: 2-hydroxy-atorvastatin-acyl-glucuronide diffusion extracellular to periplasm | 2-hydroxy-atorvastatin-acyl-glucuronide [extracellular space] <=> 2-hydroxy-atorvastatin-acyl-glucuronide [periplasm] | several | - | - | -
2HATVACIDGLUCt2pp: Glucuronate transport in via proton symport 2-hydroxy-atorvastatin-acyl-glucuronide, periplasmatic | 2-hydroxy-atorvastatin-acyl-glucuronide [periplasm] + H+ [periplasm] => 2-hydroxy-atorvastatin-acyl-glucuronide [cytosol] + H+ [cytosol] | several | - | - | -
2HATVACIDtepp: beta-glucuronidase reaction product export 2-hydroxy-atorvastatin-acid / ortho-hydroxy-atorvastatin acid, periplasmatic | 2-hydroxy-atorvastatin-acid / ortho-hydroxy-atorvastatin acid [cytosol] => 2-hydroxy-atorvastatin-acid / ortho-hydroxy-atorvastatin acid [periplasm] | several | - | - | -
2HATVACIDtex: 2-hydroxy-atorvastatin-acid / ortho-hydroxy-atorvastatin acid diffusion extracellular to periplasm | 2-hydroxy-atorvastatin-acid / ortho-hydroxy-atorvastatin acid [extracellular space] <=> 2-hydroxy-atorvastatin-acid / ortho-hydroxy-atorvastatin acid [periplasm] | several | - | - | -
2HATVLACGLUCtex: 2-hydroxy-atorvastatin-lactone-glucuronide diffusion extracellular to periplasm | 2-hydroxy-atorvastatin-lactone-glucuronide [extracellular space] <=> 2-hydroxy-atorvastatin-lactone-glucuronide [periplasm] | several | - | - | -
2HATVLACGLUCt2pp: Glucuronate transport in via proton symport 2-hydroxy-atorvastatin-lactone-glucuronide, periplasmatic | 2-hydroxy-atorvastatin-lactone-glucuronide [periplasm] + H+ [periplasm] => 2-hydroxy-atorvastatin-lactone-glucuronide [cytosol] + H+ [cytosol] | several | - | - | -
2HATVLACtepp: beta-glucuronidase reaction product export 2-hydroxy-atorvastatin-lactone / ortho-hydroxy-atorvastatin lactone, periplasmatic | 2-hydroxy-atorvastatin-lactone / ortho-hydroxy-atorvastatin lactone [cytosol] => 2-hydroxy-atorvastatin-lactone / ortho-hydroxy-atorvastatin lactone [periplasm] | several | - | - | -
2HATVLACtex: 2-hydroxy-atorvastatin-lactone / ortho-hydroxy-atorvastatin lactone diffusion extracellular to periplasm | 2-hydroxy-atorvastatin-lactone / ortho-hydroxy-atorvastatin lactone [extracellular space] <=> 2-hydroxy-atorvastatin-lactone / ortho-hydroxy-atorvastatin lactone [periplasm] | several | - | - | -
2HIBUPGLU_Stex: 2-hydroxy S-ibuprofen-glucuronide diffusion extracellular to periplasm | 2-hydroxy S-ibuprofen-glucuronide [extracellular space] <=> 2-hydroxy S-ibuprofen-glucuronide [periplasm] | several | - | - | -
2HIBUPGLU_St2pp: Glucuronate transport in via proton symport (in),2-hydroxy S-ibuprofen-glucuronide, periplasmatic | 2-hydroxy S-ibuprofen-glucuronide [periplasm] + H+ [periplasm] => 2-hydroxy S-ibuprofen-glucuronide [cytosol] + H+ [cytosol] | several | - | - | -
2HIBUP_Stepp: beta-glucuronidase reaction product export,2-hydroxy-S-ibuprofen, periplasmatic | 2-hydroxy-S-ibuprofen [cytosol] => 2-hydroxy-S-ibuprofen [periplasm] | several | - | - | -
2HIBUP_Stex: 2-hydroxy-S-ibuprofen diffusion extracellular to periplasm | 2-hydroxy-S-ibuprofen [extracellular space] <=> 2-hydroxy-S-ibuprofen [periplasm] | several | - | - | -
2OBUTtex: 2-Oxobutanoate diffusion extracellular to periplasm | 2-Oxobutanoate [extracellular space] <=> 2-Oxobutanoate [periplasm] | several | - | - | -
2OBUTt2rpp: 2-Oxobutanoate transport via proton symport, reversible, periplasmatic | 2-Oxobutanoate [periplasm] + H+ [periplasm] <=> 2-Oxobutanoate [cytosol] + H+ [cytosol] | several | - | - | -
2OH_CBZ_GLCtex: 2-Hydroxy Carbamazepine Glucuronide diffusion extracellular to periplasm | 2-Hydroxy Carbamazepine Glucuronide [extracellular space] <=> 2-Hydroxy Carbamazepine Glucuronide [periplasm] | several | - | - | -
2OH_CBZ_GLCt2pp: Glucuronate transport in via proton symport 2-Hydroxy Carbamazepine Glucuronide, periplasmatic | 2-Hydroxy Carbamazepine Glucuronide [periplasm] + H+ [periplasm] => 2-Hydroxy Carbamazepine Glucuronide [cytosol] + H+ [cytosol] | several | - | - | -
2OH_CBZtepp: beta-glucuronidase reaction product export 2-Hydroxycarbamazepine, periplasmatic | 2-Hydroxycarbamazepine [cytosol] => 2-Hydroxycarbamazepine [periplasm] | several | - | - | -
2OH_CBZtex: 2-Hydroxycarbamazepine diffusion extracellular to periplasm | 2-Hydroxycarbamazepine [extracellular space] <=> 2-Hydroxycarbamazepine [periplasm] | several | - | - | -
2OH_MTZ_GLCtex: 2-Hydroxymetronidazole Glucuronide diffusion extracellular to periplasm | 2-Hydroxymetronidazole Glucuronide [extracellular space] <=> 2-Hydroxymetronidazole Glucuronide [periplasm] | several | - | - | -
2OH_MTZ_GLCt2pp: Glucuronate transport in via proton symport 2-Hydroxymetronidazole Glucuronide, periplasmatic | 2-Hydroxymetronidazole Glucuronide [periplasm] + H+ [periplasm] => 2-Hydroxymetronidazole Glucuronide [cytosol] + H+ [cytosol] | several | - | - | -
2OH_MTZtepp: beta-glucuronidase reaction product export 2-Hydroxymetronidazole, periplasmatic | 2-Hydroxymetronidazole [cytosol] => 2-Hydroxymetronidazole [periplasm] | several | - | - | -
2OH_MTZtex: 2-Hydroxymetronidazole diffusion extracellular to periplasm | 2-Hydroxymetronidazole [extracellular space] <=> 2-Hydroxymetronidazole [periplasm] | several | - | - | -
34DHPHEtex: L-dopa diffusion extracellular to periplasm | L-dopa [extracellular space] <=> L-dopa [periplasm] | several | - | - | -
DOPA34DHPHEtpp: L-Dopa/Dopamine antiport, periplasmatic | L-dopa [periplasm] + Dopamine [cytosol] <=> L-dopa [cytosol] + Dopamine [periplasm] | several | - | - | -
DOPAtex: Dopamine diffusion extracellular to periplasm | Dopamine [extracellular space] <=> Dopamine [periplasm] | several | - | - | -
3HIBUPGLU_Stex: 3-hydroxy S-ibuprofen-glucuronide diffusion extracellular to periplasm | 3-hydroxy S-ibuprofen-glucuronide [extracellular space] <=> 3-hydroxy S-ibuprofen-glucuronide [periplasm] | several | - | - | -
3HIBUPGLU_St2pp: Glucuronate transport in via proton symport (in),3-hydroxy S-ibuprofen-glucuronide, periplasmatic | 3-hydroxy S-ibuprofen-glucuronide [periplasm] + H+ [periplasm] => 3-hydroxy S-ibuprofen-glucuronide [cytosol] + H+ [cytosol] | several | - | - | -
3HIBUP_Stepp: beta-glucuronidase reaction product export,3-hydroxy S-ibuprofen, periplasmatic | 3-hydroxy S-ibuprofen [cytosol] => 3-hydroxy S-ibuprofen [periplasm] | several | - | - | -
3HIBUP_Stex: 3-hydroxy S-ibuprofen diffusion extracellular to periplasm | 3-hydroxy S-ibuprofen [extracellular space] <=> 3-hydroxy S-ibuprofen [periplasm] | several | - | - | -
3MEACMPtepp: beta-glucuronidase reaction product export 3-methoxy-acetaminophen, periplasmatic | 3-methoxy-acetaminophen [cytosol] => 3-methoxy-acetaminophen [periplasm] | several | - | - | -
3MEACMPtex: 3-methoxy-acetaminophen diffusion extracellular to periplasm | 3-methoxy-acetaminophen [extracellular space] <=> 3-methoxy-acetaminophen [periplasm] | several | - | - | -
3OH_CBZ_GLCtex: 3-Hydroxy Carbamazepine Glucuronide diffusion extracellular to periplasm | 3-Hydroxy Carbamazepine Glucuronide [extracellular space] <=> 3-Hydroxy Carbamazepine Glucuronide [periplasm] | several | - | - | -
3OH_CBZ_GLCt2pp: Glucuronate transport in via proton symport 3-Hydroxy Carbamazepine Glucuronide, periplasmatic | 3-Hydroxy Carbamazepine Glucuronide [periplasm] + H+ [periplasm] => 3-Hydroxy Carbamazepine Glucuronide [cytosol] + H+ [cytosol] | several | - | - | -
3OH_CBZtepp: beta-glucuronidase reaction product export 3-Hydroxycarbamazepine, periplasmatic | 3-Hydroxycarbamazepine [cytosol] => 3-Hydroxycarbamazepine [periplasm] | several | - | - | -
3OH_CBZtex: 3-Hydroxycarbamazepine diffusion extracellular to periplasm | 3-Hydroxycarbamazepine [extracellular space] <=> 3-Hydroxycarbamazepine [periplasm] | several | - | - | -
3OH_DLOR_GLCtex: 3-Hydroxydesloratadine Glucuronide diffusion extracellular to periplasm | 3-Hydroxydesloratadine Glucuronide [extracellular space] <=> 3-Hydroxydesloratadine Glucuronide [periplasm] | several | - | - | -
3OH_DLOR_GLCt2pp: Glucuronate transport in via proton symport 3-Hydroxydesloratadine Glucuronide, periplasmatic | 3-Hydroxydesloratadine Glucuronide [periplasm] + H+ [periplasm] => 3-Hydroxydesloratadine Glucuronide [cytosol] + H+ [cytosol] | several | - | - | -
3OH_DLORtepp: beta-glucuronidase reaction product export 3-Hydroxydesloratadine, periplasmatic | 3-Hydroxydesloratadine [cytosol] => 3-Hydroxydesloratadine [periplasm] | several | - | - | -
3OH_DLORtex: 3-Hydroxydesloratadine diffusion extracellular to periplasm | 3-Hydroxydesloratadine [extracellular space] <=> 3-Hydroxydesloratadine [periplasm] | several | - | - | -
3OH_MDEA_GLCtex: 3-Hydroxy N-Desethylamiodarone Glucuronide (3-Hydroxy_MDEA_Glc) (M15) diffusion extracellular to periplasm | 3-Hydroxy N-Desethylamiodarone Glucuronide (3-Hydroxy_MDEA_Glc) (M15) [extracellular space] <=> 3-Hydroxy N-Desethylamiodarone Glucuronide (3-Hydroxy_MDEA_Glc) (M15) [periplasm] | several | - | - | -
3OH_MDEA_GLCt2pp: Glucuronate transport in via proton symport 3-Hydroxy N-Desethylamiodarone Glucuronide (3-Hydroxy_MDEA_Glc) (M15), periplasmatic | 3-Hydroxy N-Desethylamiodarone Glucuronide (3-Hydroxy_MDEA_Glc) (M15) [periplasm] + H+ [periplasm] => 3-Hydroxy N-Desethylamiodarone Glucuronide (3-Hydroxy_MDEA_Glc) (M15) [cytosol] + H+ [cytosol] | several | - | - | -
3OH_MDEAtepp: beta-glucuronidase reaction product export 3-Hydroxy N-Desethylamiodarone (3-Hydroxy_MDEA) (M8), periplasmatic | 3-Hydroxy N-Desethylamiodarone (3-Hydroxy_MDEA) (M8) [cytosol] => 3-Hydroxy N-Desethylamiodarone (3-Hydroxy_MDEA) (M8) [periplasm] | several | - | - | -
3OH_MDEAtex: 3-Hydroxy N-Desethylamiodarone (3-Hydroxy_MDEA) (M8) diffusion extracellular to periplasm | 3-Hydroxy N-Desethylamiodarone (3-Hydroxy_MDEA) (M8) [extracellular space] <=> 3-Hydroxy N-Desethylamiodarone (3-Hydroxy_MDEA) (M8) [periplasm] | several | - | - | -
3OH_MXN_GLCtex: 3-Hydroxymorphinan O-Glucuronide diffusion extracellular to periplasm | 3-Hydroxymorphinan O-Glucuronide [extracellular space] <=> 3-Hydroxymorphinan O-Glucuronide [periplasm] | several | - | - | -
3OH_MXN_GLCt2pp: Glucuronate transport in via proton symport 3-Hydroxymorphinan O-Glucuronide, periplasmatic | 3-Hydroxymorphinan O-Glucuronide [periplasm] + H+ [periplasm] => 3-Hydroxymorphinan O-Glucuronide [cytosol] + H+ [cytosol] | several | - | - | -
3OH_MXNtepp: beta-glucuronidase reaction product export 3-Hydroxymorphinan, periplasmatic | 3-Hydroxymorphinan [cytosol] => 3-Hydroxymorphinan [periplasm] | several | - | - | -
3OH_MXNtex: 3-Hydroxymorphinan diffusion extracellular to periplasm | 3-Hydroxymorphinan [extracellular space] <=> 3-Hydroxymorphinan [periplasm] | several | - | - | -
4ABUTtex: 4-Aminobutanoate diffusion extracellular to periplasm | 4-Aminobutanoate [extracellular space] <=> 4-Aminobutanoate [periplasm] | several | - | - | -
ABUTt2pp: 4-aminobutyrate reversible transport in via proton symport, irreversible, periplasmatic | 4-Aminobutanoate [periplasm] + H+ [periplasm] => 4-Aminobutanoate [cytosol] + H+ [cytosol] | several | - | - | -
GLUABUTt7pp: 4-aminobutyrate/glutamate antiport, periplasmatic | 4-Aminobutanoate [cytosol] + L-glutamate [periplasm] <=> 4-Aminobutanoate [periplasm] + L-glutamate [cytosol] | several | - | - | -
4ABZtex: 4-Aminobenzoate diffusion extracellular to periplasm | 4-Aminobenzoate [extracellular space] <=> 4-Aminobenzoate [periplasm] | several | - | - | -
4ABZt2pp: 4-aminobenzoic acid transport via proton symport, periplasmatic | 4-Aminobenzoate [periplasm] + H+ [periplasm] => 4-Aminobenzoate [cytosol] + H+ [cytosol] | several | - | - | -
4DH_TPNO_1GLCtex: 4-Dehydroxytempol 1-O-Glucuronide diffusion extracellular to periplasm | 4-Dehydroxytempol 1-O-Glucuronide [extracellular space] <=> 4-Dehydroxytempol 1-O-Glucuronide [periplasm] | several | - | - | -
4DH_TPNO_1GLCt2pp: Glucuronate transport in via proton symport 4-Dehydroxytempol 1-O-Glucuronide, periplasmatic | 4-Dehydroxytempol 1-O-Glucuronide [periplasm] + H+ [periplasm] => 4-Dehydroxytempol 1-O-Glucuronide [cytosol] + H+ [cytosol] | several | - | - | -
4DH_TPNOtepp: beta-glucuronidase reaction product export 4-Dehydroxytempol, periplasmatic | 4-Dehydroxytempol [cytosol] => 4-Dehydroxytempol [periplasm] | several | - | - | -
4DH_TPNOtex: 4-Dehydroxytempol diffusion extracellular to periplasm | 4-Dehydroxytempol [extracellular space] <=> 4-Dehydroxytempol [periplasm] | several | - | - | -
4HMDGLUCtex: 4-OH-midazolam-glucuronide diffusion extracellular to periplasm | 4-OH-midazolam-glucuronide [extracellular space] <=> 4-OH-midazolam-glucuronide [periplasm] | several | - | - | -
4HMDGLUCt2pp: Glucuronate transport in via proton symport 4-OH-midazolam-glucuronide, periplasmatic | 4-OH-midazolam-glucuronide [periplasm] + H+ [periplasm] => 4-OH-midazolam-glucuronide [cytosol] + H+ [cytosol] | several | - | - | -
4HOXPACDtex: (4-hydroxyphenyl)acetaldehyde diffusion extracellular to periplasm | (4-hydroxyphenyl)acetaldehyde [extracellular space] <=> (4-hydroxyphenyl)acetaldehyde [periplasm] | several | - | - | -
4HOXPACDt2rpp: (4-hydroxyphenyl)acetaldehyde transport in via proton symport reversible, periplasmatic | (4-hydroxyphenyl)acetaldehyde [periplasm] + H+ [periplasm] <=> (4-hydroxyphenyl)acetaldehyde [cytosol] + H+ [cytosol] | several | - | - | -
4OHMDZtepp: beta-glucuronidase reaction product export 4-OH-midazolam, periplasmatic | 4-OH-midazolam [cytosol] => 4-OH-midazolam [periplasm] | several | - | - | -
4OHMDZtex: 4-OH-midazolam diffusion extracellular to periplasm | 4-OH-midazolam [extracellular space] <=> 4-OH-midazolam [periplasm] | several | - | - | -
4OH_DCF_GLCtex: 4-Hydroxydiclofenac Glucuronide diffusion extracellular to periplasm | 4-Hydroxydiclofenac Glucuronide [extracellular space] <=> 4-Hydroxydiclofenac Glucuronide [periplasm] | several | - | - | -
4OH_DCF_GLCt2pp: Glucuronate transport in via proton symport 4-Hydroxydiclofenac Glucuronide, periplasmatic | 4-Hydroxydiclofenac Glucuronide [periplasm] + H+ [periplasm] => 4-Hydroxydiclofenac Glucuronide [cytosol] + H+ [cytosol] | several | - | - | -
4OH_DCFtepp: beta-glucuronidase reaction product export 4-Hydroxydiclofenac, periplasmatic | 4-Hydroxydiclofenac [cytosol] => 4-Hydroxydiclofenac [periplasm] | several | - | - | -
4OH_DCFtex: 4-Hydroxydiclofenac diffusion extracellular to periplasm | 4-Hydroxydiclofenac [extracellular space] <=> 4-Hydroxydiclofenac [periplasm] | several | - | - | -
4OH_KP_GLCtex: 4-Hydroxybenzyl Ketoprofen Glucuronide diffusion extracellular to periplasm | 4-Hydroxybenzyl Ketoprofen Glucuronide [extracellular space] <=> 4-Hydroxybenzyl Ketoprofen Glucuronide [periplasm] | several | - | - | -
4OH_KP_GLCt2pp: Glucuronate transport in via proton symport 4-Hydroxybenzyl Ketoprofen Glucuronide, periplasmatic | 4-Hydroxybenzyl Ketoprofen Glucuronide [periplasm] + H+ [periplasm] => 4-Hydroxybenzyl Ketoprofen Glucuronide [cytosol] + H+ [cytosol] | several | - | - | -
4OH_KPtepp: beta-glucuronidase reaction product export 4-Hydroxybenzyl Ketoprofen, periplasmatic | 4-Hydroxybenzyl Ketoprofen [cytosol] => 4-Hydroxybenzyl Ketoprofen [periplasm] | several | - | - | -
4OH_KPtex: 4-Hydroxybenzyl Ketoprofen diffusion extracellular to periplasm | 4-Hydroxybenzyl Ketoprofen [extracellular space] <=> 4-Hydroxybenzyl Ketoprofen [periplasm] | several | - | - | -
4OH_LEVOLE_GLCtex: 4-Hydroxy Levamisole Glucuronide diffusion extracellular to periplasm | 4-Hydroxy Levamisole Glucuronide [extracellular space] <=> 4-Hydroxy Levamisole Glucuronide [periplasm] | several | - | - | -
4OH_LEVOLE_GLCt2pp: Glucuronate transport in via proton symport 4-Hydroxy Levamisole Glucuronide, periplasmatic | 4-Hydroxy Levamisole Glucuronide [periplasm] + H+ [periplasm] => 4-Hydroxy Levamisole Glucuronide [cytosol] + H+ [cytosol] | several | - | - | -
4OH_LEVOLEtepp: beta-glucuronidase reaction product export 4-Hydroxy Levamisole (M1), periplasmatic | 4-Hydroxy Levamisole (M1) [cytosol] => 4-Hydroxy Levamisole (M1) [periplasm] | several | - | - | -
4OH_LEVOLEtex: 4-Hydroxy Levamisole (M1) diffusion extracellular to periplasm | 4-Hydroxy Levamisole (M1) [extracellular space] <=> 4-Hydroxy Levamisole (M1) [periplasm] | several | - | - | -
4OH_METH_GLCtex: 4-Hydroxymethamphetamine Glucuronide diffusion extracellular to periplasm | 4-Hydroxymethamphetamine Glucuronide [extracellular space] <=> 4-Hydroxymethamphetamine Glucuronide [periplasm] | several | - | - | -
4OH_METH_GLCt2pp: Glucuronate transport in via proton symport 4-Hydroxymethamphetamine Glucuronide, periplasmatic | 4-Hydroxymethamphetamine Glucuronide [periplasm] + H+ [periplasm] => 4-Hydroxymethamphetamine Glucuronide [cytosol] + H+ [cytosol] | several | - | - | -
4OH_METHtepp: beta-glucuronidase reaction product export 4-Hydroxymethamphetamine, periplasmatic | 4-Hydroxymethamphetamine [cytosol] => 4-Hydroxymethamphetamine [periplasm] | several | - | - | -
4OH_METHtex: 4-Hydroxymethamphetamine diffusion extracellular to periplasm | 4-Hydroxymethamphetamine [extracellular space] <=> 4-Hydroxymethamphetamine [periplasm] | several | - | - | -
4OH_PROPL_GLCtex: 4-Hydroxypropranolol Glucuronide diffusion extracellular to periplasm | 4-Hydroxypropranolol Glucuronide [extracellular space] <=> 4-Hydroxypropranolol Glucuronide [periplasm] | several | - | - | -
4OH_PROPL_GLCt2pp: Glucuronate transport in via proton symport 4-Hydroxypropranolol Glucuronide, periplasmatic | 4-Hydroxypropranolol Glucuronide [periplasm] + H+ [periplasm] => 4-Hydroxypropranolol Glucuronide [cytosol] + H+ [cytosol] | several | - | - | -
4OH_PROPLtepp: beta-glucuronidase reaction product export 4-Hydroxypropanolol, periplasmatic | 4-Hydroxypropanolol [cytosol] => 4-Hydroxypropanolol [periplasm] | several | - | - | -
4OH_PROPLtex: 4-Hydroxypropanolol diffusion extracellular to periplasm | 4-Hydroxypropanolol [extracellular space] <=> 4-Hydroxypropanolol [periplasm] | several | - | - | -
4OH_TRZ_GLCtex: 4-Hydroxy Triazolam Glucuronide diffusion extracellular to periplasm | 4-Hydroxy Triazolam Glucuronide [extracellular space] <=> 4-Hydroxy Triazolam Glucuronide [periplasm] | several | - | - | -
4OH_TRZ_GLCt2pp: Glucuronate transport in via proton symport 4-Hydroxy Triazolam Glucuronide, periplasmatic | 4-Hydroxy Triazolam Glucuronide [periplasm] + H+ [periplasm] => 4-Hydroxy Triazolam Glucuronide [cytosol] + H+ [cytosol] | several | - | - | -
4OH_TRZtepp: beta-glucuronidase reaction product export 4-Hydroxytriazolam, periplasmatic | 4-Hydroxytriazolam [cytosol] => 4-Hydroxytriazolam [periplasm] | several | - | - | -
4OH_TRZtex: 4-Hydroxytriazolam diffusion extracellular to periplasm | 4-Hydroxytriazolam [extracellular space] <=> 4-Hydroxytriazolam [periplasm] | several | - | - | -
4OH_VCZ_GLCtex: 4-Hydroxyvoriconazole Glucuronide diffusion extracellular to periplasm | 4-Hydroxyvoriconazole Glucuronide [extracellular space] <=> 4-Hydroxyvoriconazole Glucuronide [periplasm] | several | - | - | -
4OH_VCZ_GLCt2pp: Glucuronate transport in via proton symport 4-Hydroxyvoriconazole Glucuronide, periplasmatic | 4-Hydroxyvoriconazole Glucuronide [periplasm] + H+ [periplasm] => 4-Hydroxyvoriconazole Glucuronide [cytosol] + H+ [cytosol] | several | - | - | -
4OH_VCZtepp: beta-glucuronidase reaction product export 4-Hydroxyvoriconazole, periplasmatic | 4-Hydroxyvoriconazole [cytosol] => 4-Hydroxyvoriconazole [periplasm] | several | - | - | -
4OH_VCZtex: 4-Hydroxyvoriconazole diffusion extracellular to periplasm | 4-Hydroxyvoriconazole [extracellular space] <=> 4-Hydroxyvoriconazole [periplasm] | several | - | - | -
5ASAtex: 5-aminosalicylic acid (Mesalamine) diffusion extracellular to periplasm | 5-Aminosalicylic Acid (Mesalamine) [extracellular space] <=> 5-Aminosalicylic Acid (Mesalamine) [periplasm] | several | - | - | -
5ASAppp: 5-aminosalicylic acid permease, periplasmatic | 5-Aminosalicylic Acid (Mesalamine) [periplasm] <=> 5-Aminosalicylic Acid (Mesalamine) [cytosol] | several | - | - | -
5FURAtex: 5-Fluorouracil diffusion extracellular to periplasm | 5-Fluorouracil [extracellular space] <=> 5-Fluorouracil [periplasm] | several | - | - | -
5FURAtpp: 5-Fluorouracil transport via Faciliated Diffusion, periplasmatic | 5-Fluorouracil [periplasm] <=> 5-Fluorouracil [cytosol] | several | - | - | -
5MTHFtex: 5-Methyltetrahydrofolate diffusion extracellular to periplasm | 5-Methyltetrahydrofolate [extracellular space] <=> 5-Methyltetrahydrofolate [periplasm] | several | - | - | -
5OHFVSGLUtex: 5-hydroxy-fluvastatin-glucuronide diffusion extracellular to periplasm | 5-hydroxy-fluvastatin-glucuronide [extracellular space] <=> 5-hydroxy-fluvastatin-glucuronide [periplasm] | several | - | - | -
5OHFVSGLUt2pp: Glucuronate transport in via proton symport 5-hydroxy-fluvastatin-glucuronide, periplasmatic | 5-hydroxy-fluvastatin-glucuronide [periplasm] + H+ [periplasm] => 5-hydroxy-fluvastatin-glucuronide [cytosol] + H+ [cytosol] | several | - | - | -
5OHFVStepp: beta-glucuronidase reaction product export 5-hydroxy-fluvastatin, periplasmatic | 5-hydroxy-fluvastatin [cytosol] => 5-hydroxy-fluvastatin [periplasm] | several | - | - | -
5OHFVStex: 5-hydroxy-fluvastatin diffusion extracellular to periplasm | 5-hydroxy-fluvastatin [extracellular space] <=> 5-hydroxy-fluvastatin [periplasm] | several | - | - | -
5OH_SULFP_GLCtex: 5-Hydroxy-Sulfapyridine-O-Glucuronide diffusion extracellular to periplasm | 5-Hydroxy-Sulfapyridine-O-Glucuronide [extracellular space] <=> 5-Hydroxy-Sulfapyridine-O-Glucuronide [periplasm] | several | - | - | -
5OH_SULFP_GLCt2pp: Glucuronate transport in via proton symport 5-Hydroxy-Sulfapyridine-O-Glucuronide, periplasmatic | 5-Hydroxy-Sulfapyridine-O-Glucuronide [periplasm] + H+ [periplasm] => 5-Hydroxy-Sulfapyridine-O-Glucuronide [cytosol] + H+ [cytosol] | several | - | - | -
5OH_SULFPtepp: beta-glucuronidase reaction product export 5-Hydroxy-Sulfapyridine, periplasmatic | 5-Hydroxy-Sulfapyridine [cytosol] => 5-Hydroxy-Sulfapyridine [periplasm] | several | - | - | -
5OH_SULFPtex: 5-Hydroxy-Sulfapyridine diffusion extracellular to periplasm | 5-Hydroxy-Sulfapyridine [extracellular space] <=> 5-Hydroxy-Sulfapyridine [periplasm] | several | - | - | -
6BHGLZGLCtex: 6-beta-OH-gliclazide-glucuronide diffusion extracellular to periplasm | 6-beta-OH-gliclazide-glucuronide [extracellular space] <=> 6-beta-OH-gliclazide-glucuronide [periplasm] | several | - | - | -
6BHGLZGLCt2pp: Glucuronate transport in via proton symport 6-beta-OH-gliclazide-glucuronide, periplasmatic | 6-beta-OH-gliclazide-glucuronide [periplasm] + H+ [periplasm] => 6-beta-OH-gliclazide-glucuronide [cytosol] + H+ [cytosol] | several | - | - | -
6BHGLZtepp: beta-glucuronidase reaction product export 6-beta-OH-gliclazide, periplasmatic | 6-beta-OH-gliclazide [cytosol] => 6-beta-OH-gliclazide [periplasm] | several | - | - | -
6BHGLZtex: 6-beta-OH-gliclazide diffusion extracellular to periplasm | 6-beta-OH-gliclazide [extracellular space] <=> 6-beta-OH-gliclazide [periplasm] | several | - | - | -
6OHFVSGLUtex: 6-hydroxy-fluvastatin-glucuronide diffusion extracellular to periplasm | 6-hydroxy-fluvastatin-glucuronide [extracellular space] <=> 6-hydroxy-fluvastatin-glucuronide [periplasm] | several | - | - | -
6OHFVSGLUt2pp: Glucuronate transport in via proton symport 6-hydroxy-fluvastatin-glucuronide, periplasmatic | 6-hydroxy-fluvastatin-glucuronide [periplasm] + H+ [periplasm] => 6-hydroxy-fluvastatin-glucuronide [cytosol] + H+ [cytosol] | several | - | - | -
6OHFVStepp: beta-glucuronidase reaction product export 6-hydroxy-fluvastatin, periplasmatic | 6-hydroxy-fluvastatin [cytosol] => 6-hydroxy-fluvastatin [periplasm] | several | - | - | -
6OHFVStex: 6-hydroxy-fluvastatin diffusion extracellular to periplasm | 6-hydroxy-fluvastatin [extracellular space] <=> 6-hydroxy-fluvastatin [periplasm] | several | - | - | -
7A_CZPtex: 7-Aminoclonazepam diffusion extracellular to periplasm | 7-Aminoclonazepam [extracellular space] <=> 7-Aminoclonazepam [periplasm] | several | - | - | -
7BHGLZGLCtex: 7-beta-OH-gliclazide-glucuronide diffusion extracellular to periplasm | 7-beta-OH-gliclazide-glucuronide [extracellular space] <=> 7-beta-OH-gliclazide-glucuronide [periplasm] | several | - | - | -
7BHGLZGLCt2pp: Glucuronate transport in via proton symport (in),7-beta-OH-gliclazide-glucuronide, periplasmatic | 7-beta-OH-gliclazide-glucuronide [periplasm] + H+ [periplasm] => 7-beta-OH-gliclazide-glucuronide [cytosol] + H+ [cytosol] | several | - | - | -
7BHGLZtepp: beta-glucuronidase reaction product export,7-beta-OH-gliclazide, periplasmatic | 7-beta-OH-gliclazide [cytosol] => 7-beta-OH-gliclazide [periplasm] | several | - | - | -
7BHGLZtex: 7-beta-OH-gliclazide diffusion extracellular to periplasm | 7-beta-OH-gliclazide [extracellular space] <=> 7-beta-OH-gliclazide [periplasm] | several | - | - | -
7DHCDCHOLtex: 7-Dehydrochenodeoxycholate diffusion extracellular to periplasm | 7-Dehydrochenodeoxycholate [extracellular space] <=> 7-Dehydrochenodeoxycholate [periplasm] | several | - | - | -
7OCHOLATEtex: 3alpha,12alpha-Dihydroxy-7-oxo-5beta-cholanate diffusion extracellular to periplasm | 3alpha,12alpha-Dihydroxy-7-oxo-5beta-cholanate [extracellular space] <=> 3alpha,12alpha-Dihydroxy-7-oxo-5beta-cholanate [periplasm] | several | - | - | -
BIACt4pp: Bile acid transport, 7-Dehydrocholate, periplasmatic | 3alpha,12alpha-Dihydroxy-7-oxo-5beta-cholanate [periplasm] + H+ [periplasm] <=> 3alpha,12alpha-Dihydroxy-7-oxo-5beta-cholanate [cytosol] + H+ [cytosol] | several | - | - | -
7OH_EFV_GLCtex: 7-hydroxy-Efavirenz Glucuronide diffusion extracellular to periplasm | 7-hydroxy-Efavirenz Glucuronide [extracellular space] <=> 7-hydroxy-Efavirenz Glucuronide [periplasm] | several | - | - | -
7OH_EFV_GLCt2pp: Glucuronate transport in via proton symport 7-hydroxy-Efavirenz Glucuronide, periplasmatic | 7-hydroxy-Efavirenz Glucuronide [periplasm] + H+ [periplasm] => 7-hydroxy-Efavirenz Glucuronide [cytosol] + H+ [cytosol] | several | - | - | -
7OH_EFVtepp: beta-glucuronidase reaction product export 7-hydroxy-Efavirenz, periplasmatic | 7-hydroxy-Efavirenz [cytosol] => 7-hydroxy-Efavirenz [periplasm] | several | - | - | -
7OH_EFVtex: 7-hydroxy-Efavirenz diffusion extracellular to periplasm | 7-hydroxy-Efavirenz [extracellular space] <=> 7-hydroxy-Efavirenz [periplasm] | several | - | - | -
814DIOH_EFV_GLCtex: 8,14-Dihydroxyefavirenz Glucuronide diffusion extracellular to periplasm | 8,14-Dihydroxyefavirenz Glucuronide [extracellular space] <=> 8,14-Dihydroxyefavirenz Glucuronide [periplasm] | several | - | - | -
814DIOH_EFV_GLCt2pp: Glucuronate transport in via proton symport 8 14-Dihydroxyefavirenz Glucuronide, periplasmatic | 8,14-Dihydroxyefavirenz Glucuronide [periplasm] + H+ [periplasm] => 8,14-Dihydroxyefavirenz Glucuronide [cytosol] + H+ [cytosol] | several | - | - | -
814DIOH_EFVtepp: beta-glucuronidase reaction product export 8 14-Dihydroxyefavirenz, periplasmatic | 8,14-Dihydroxyefavirenz [cytosol] => 8,14-Dihydroxyefavirenz [periplasm] | several | - | - | -
814DIOH_EFVtex: 8,14-Dihydroxyefavirenz diffusion extracellular to periplasm | 8,14-Dihydroxyefavirenz [extracellular space] <=> 8,14-Dihydroxyefavirenz [periplasm] | several | - | - | -
8OH_EFV_GLCtex: 8-hydroxy-Efavirenz Glucuronide diffusion extracellular to periplasm | 8-hydroxy-Efavirenz Glucuronide [extracellular space] <=> 8-hydroxy-Efavirenz Glucuronide [periplasm] | several | - | - | -
8OH_EFV_GLCt2pp: Glucuronate transport in via proton symport 8-hydroxy-Efavirenz Glucuronide, periplasmatic | 8-hydroxy-Efavirenz Glucuronide [periplasm] + H+ [periplasm] => 8-hydroxy-Efavirenz Glucuronide [cytosol] + H+ [cytosol] | several | - | - | -
8OH_EFVtepp: beta-glucuronidase reaction product export 8-hydroxy-Efavirenz, periplasmatic | 8-hydroxy-Efavirenz [cytosol] => 8-hydroxy-Efavirenz [periplasm] | several | - | - | -
8OH_EFVtex: 8-hydroxy-Efavirenz diffusion extracellular to periplasm | 8-hydroxy-Efavirenz [extracellular space] <=> 8-hydroxy-Efavirenz [periplasm] | several | - | - | -
AC5ASAppp: N-Acetyl-5-Aminosalicylic Acid permease, periplasmatic | N-Acetyl-5-Aminosalicylic Acid [cytosol] <=> N-Acetyl-5-Aminosalicylic Acid [periplasm] | several | - | - | -
AC5ASAtex: N-Acetyl-5-Aminosalicylic Acid diffusion extracellular to periplasm | N-Acetyl-5-Aminosalicylic Acid [extracellular space] <=> N-Acetyl-5-Aminosalicylic Acid [periplasm] | several | - | - | -
ACALDtex: acetaldehyde diffusion extracellular to periplasm | Acetaldehyde [extracellular space] <=> Acetaldehyde [periplasm] | several | - | - | -
ACALDtpp: Acetaldehyde Reversible Transport, periplasmatic | Acetaldehyde [periplasm] <=> Acetaldehyde [cytosol] | several | - | - | -
ACGAMtex: N-acetyl-D-glucosamine diffusion extracellular to periplasm | N-acetyl-D-glucosamine [extracellular space] <=> N-acetyl-D-glucosamine [periplasm] | several | - | - | -
ACGAptspp: N-Acetyl-D-glucosamine transport via PEP:Pyr PTS, periplasmatic | N-acetyl-D-glucosamine [periplasm] + Phosphoenolpyruvate [cytosol] => N-acetyl-D-glucosamine 6-phosphate(2-) [cytosol] + Pyruvate [cytosol] | several | - | - | -
ACISNZDppp: N-Acetylisoniazid permease, periplasmatic | N-Acetylisoniazid [cytosol] <=> N-Acetylisoniazid [periplasm] | several | - | - | -
ACISNZDtex: N-Acetylisoniazid diffusion extracellular to periplasm | N-Acetylisoniazid [extracellular space] <=> N-Acetylisoniazid [periplasm] | several | - | - | -
ACMPGLUtex: Acetaminophen glucuronide diffusion extracellular to periplasm | Acetaminophen glucuronide [extracellular space] <=> Acetaminophen glucuronide [periplasm] | several | - | - | -
ACMPGLUt2pp: Glucuronate transport in via proton symport Acetaminophen glucuronide, periplasmatic | Acetaminophen glucuronide [periplasm] + H+ [periplasm] => Acetaminophen glucuronide [cytosol] + H+ [cytosol] | several | - | - | -
ACMP_GLCtex: Acetaminophen Glucuronide diffusion extracellular to periplasm | Acetaminophen Glucuronide [extracellular space] <=> Acetaminophen Glucuronide [periplasm] | several | - | - | -
ACMP_GLCt2pp: Glucuronate transport in via proton symport Acetaminophen Glucuronide, periplasmatic | Acetaminophen Glucuronide [periplasm] + H+ [periplasm] => Acetaminophen Glucuronide [cytosol] + H+ [cytosol] | several | - | - | -
ACMPtepp: beta-glucuronidase reaction product export Acetaminophen, periplasmatic | acetaminophen/ paracetamol [cytosol] => acetaminophen/ paracetamol [periplasm] | several | - | - | -
ACMPtex: acetaminophen/ paracetamol diffusion extracellular to periplasm | acetaminophen/ paracetamol [extracellular space] <=> acetaminophen/ paracetamol [periplasm] | several | - | - | -
AC_AMN_B_GLY_GLCtex: Acetyl 4-Aminobenzoylglycine Glucuronide diffusion extracellular to periplasm | Acetyl 4-Aminobenzoylglycine Glucuronide [extracellular space] <=> Acetyl 4-Aminobenzoylglycine Glucuronide [periplasm] | several | - | - | -
AC_AMN_B_GLY_GLCt2pp: Glucuronate transport in via proton symport Acetyl 4-Aminobenzoylglycine Glucuronide, periplasmatic | Acetyl 4-Aminobenzoylglycine Glucuronide [periplasm] + H+ [periplasm] => Acetyl 4-Aminobenzoylglycine Glucuronide [cytosol] + H+ [cytosol] | several | - | - | -
AC_AMN_B_GLYtepp: beta-glucuronidase reaction product export Acetyl 4-Aminobenzoylglycine, periplasmatic | Acetyl 4-Aminobenzoylglycine [cytosol] => Acetyl 4-Aminobenzoylglycine [periplasm] | several | - | - | -
AC_AMN_B_GLYtex: Acetyl 4-Aminobenzoylglycine diffusion extracellular to periplasm | Acetyl 4-Aminobenzoylglycine [extracellular space] <=> Acetyl 4-Aminobenzoylglycine [periplasm] | several | - | - | -
ACtex: acetate diffusion extracellular to periplasm | Acetate [extracellular space] <=> Acetate [periplasm] | several | - | - | -
ACtrpp: acetate transporter, periplasmatic | Acetate [periplasm] <=> Acetate [cytosol] | several | - | - | -
ADNtex: Adenosine diffusion extracellular to periplasm | Adenosine [extracellular space] <=> Adenosine [periplasm] | several | - | - | -
ADNCNT3tcpp: Adenosine Transport Cnt3, periplasmatic | Adenosine [periplasm] + H+ [periplasm] <=> Adenosine [cytosol] + H+ [cytosol] | several | - | - | -
ADOCBLtex: Adenosylcobalamin diffusion extracellular to periplasm | Adenosylcobalamin [extracellular space] <=> Adenosylcobalamin [periplasm] | several | - | - | -
ADOCBLabcpp: Adenosylcobalamin transport via ABC system, periplasmatic | Adenosylcobalamin [periplasm] + ATP [cytosol] + H2O [cytosol] => Adenosylcobalamin [cytosol] + ADP [cytosol] + H+ [cytosol] + phosphate [cytosol] | several | - | - | -
CBLTDepp: Release of B12 by SIMPle Diffusion, periplasmatic | Adenosylcobalamin [cytosol] => Adenosylcobalamin [periplasm] | several | - | - | -
AKGtex: 2-Oxoglutarate diffusion extracellular to periplasm | 2-Oxoglutarate [extracellular space] <=> 2-Oxoglutarate [periplasm] | several | - | - | -
AKGt2rpp: 2-oxoglutarate reversible transport via symport, periplasmatic | 2-Oxoglutarate [periplasm] + H+ [periplasm] <=> 2-Oxoglutarate [cytosol] + H+ [cytosol] | several | - | - | -
ALAASPtex: L-alanyl-L-aspartate diffusion extracellular to periplasm | L-alanyl-L-aspartate [extracellular space] <=> L-alanyl-L-aspartate [periplasm] | several | - | - | -
ALAASPabcpp: L-alanyl-L-aspartate transport via ABC system, periplasmatic | L-alanyl-L-aspartate [periplasm] + ATP [cytosol] + H2O [cytosol] => ADP [cytosol] + L-alanyl-L-aspartate [cytosol] + H+ [cytosol] + phosphate [cytosol] | several | - | - | -